One subsystem of Unconfirmed_Organism:_Clostridioides_difficile_630_SEED_model (opencobra/COBRA.papers), a genome-scale metabolic model of Clostridioides difficile 630: 8 reactions and 11 genes.
The model file names no subsystems; reactions are grouped by the subsystem or pathway that their identifiers have in BiGG, VMH, KEGG or MetaCyc, so a group may be only a fragment of its pathway.

- ATP + Thiamin <=> AMP + TPP + H+ in the cytosol_0. ATP thiamine diphosphotransferase (EC 2.7.6.2), encoded by (CDIF630_RS14205 or steA) or KNZ77_RS12680.
- ATP + TPP <=> ADP + Thiamin triphosphate in the cytosol_0. ATP thiamine diphosphate phosphotransferase (EC 2.7.4.15, 2.7.6.2), encoded by KNZ77_RS12680.
- H2O + Thiamin => H+ + Toxopyrimidine + 4-Methyl-5--2-hydroxyethyl-thiazole in the cytosol_0. Thiamin hydrolase (EC 3.5.99.2), encoded by nagB or CDIF630_RS05785.
- ATP + Toxopyrimidine <=> ADP + H+ + 4-Amino-5-phosphomethyl-2-methylpyrimidine in the cytosol_0. ATP:4-amino-5-hydroxymethyl-2-methylpyrimidine 5-phosphotransferase (EC 2.7.1.49), encoded by CDIF630_RS08945.
- ATP + H+ + 4-Amino-5-phosphomethyl-2-methylpyrimidine <=> ADP + 4-Amino-2-methyl-5-diphosphomethylpyrimidine in the cytosol_0. ATP:4-amino-2-methyl-5-phosphomethylpyrimidine phosphotransferase (EC 2.7.4.7), encoded by CDIF630_RS08945.
- 4-Methyl-5--2-phosphoethyl-thiazole + 4-Amino-2-methyl-5-diphosphomethylpyrimidine <=> PPi + Thiamine phosphate in the cytosol_0. 2 methyl 4 amino 5 hydroxymethylpyrimidine diphosphate 4 methyl 5 2 phosphoethyl thiazole 2 methyl 4 aminopyridine 5 methenyltransferase (EC 2.5.1.3), encoded by CDIF630_RS08955.
- ATP + 4-Methyl-5--2-hydroxyethyl-thiazole <=> ADP + H+ + 4-Methyl-5--2-phosphoethyl-thiazole in the cytosol_0. ATP:4-methyl-5-(2-hydroxyethyl)-thiazole 2-phosphotransferase (EC 2.7.1.50), encoded by thiM or CDIF630_RS08950.
- Pyruvate + H+ + Glyceraldehyde3-phosphate => CO2 + 1-deoxy-D-xylulose5-phosphate in the cytosol_0. 1-Deoxy-D-xylulose-5-phosphate pyruvate-lyase (carboxylating) (EC 2.2.1.7), encoded by CDIF630_RS06850 or WP_011861141.1.

Subsystem: Thiamine metabolism